Heme synthesis in Homo sapiens
Subsystem of blankName (saracardoso/Metabolic_Models), a genome-scale metabolic model of Homo sapiens. It holds 4 reactions and 2 genes.

- 3 O2 + 2 protoporphyrinogen IX -> 6 H2O + 2 protoporphyrin in the mitochondria. Protoporphyrinogen Oxidase, Mitochondrial (EC 1.3.3.4), encoded by PPOX. PMID 8771201. MetaNetX MNXR103128.
- Fe2+ + protoporphyrin -> 2 H+ + heme in the mitochondria. Ferrochelatase, Mitochondrial (EC 4.99.1.1), encoded by FECH. PMID 7983009. Rhea 22586, 22584; MetaNetX MNXR99471.
- 1.5 O2 + protoporphyrinogen IX -> 3 H2O + protoporphyrin in the cytosol. Protoporphyrinogen Oxidase (Aerobic), no gene assigned. PMID 21749716. MetaNetX MNXR103128. Closed in the default model.
- Fe2+ + protoporphyrin -> 2 H+ + heme in the cytosol. Ferrochelatase, Cytosol, no gene assigned. PMID 21749716. MetaNetX MNXR99471. Closed in the default model.